SRR9220024.asm1 (Gibbons-Lab/2021_microbiome_course_data): Cysteine Metabolism
Organism: an organism or community that the file does not name
17 reactions and 13 genes.
The model file names no subsystems; reactions are grouped by the subsystem or pathway that their identifiers have in BiGG, VMH, KEGG or MetaCyc, so a group may be only a fragment of its pathway.

1. 3-sulfino-alanine transaminase (irreversible), EC 2.6.1.1
   3-Sulfino-L-alanine + 2-Oxoglutarate + H+ ⇌ 3-Sulfinopyruvate + L-Glutamate  (cytosol)
   Genes: k141_7_146
   MetaNetX MNXR94980

2. Alanyl aminopeptidase (cys-gly), EC 3.4.11.1, 3.4.11.2, 3.4.11.23, 3.4.13.-, 3.4.13.18
   Cys Gly + H2O → L-Cysteine + Glycine  (cytosol)
   Genes: k141_20_130 or k141_20_83 or k141_55_5
   Rhea 28783, 28784; KEGG R00899; MetaNetX MNXR95828

3. Cysteine Desulfhydrase, EC 4.4.1.1, 4.4.1.28, 4.4.1.8
   L-Cysteine + H2O → Hydrogen sulfide + Ammonium + Pyruvate  (cytosol)
   Genes: k141_43_3 or k141_55_38
   Rhea 24931, 24932; KEGG R00782; MetaNetX MNXR96994

4. Cysteine synthase, EC 2.5.1.47, 2.5.1.65
   O-Acetyl-L-serine + Hydrogen sulfide → Acetate + L-Cysteine + H+  (cytosol)
   Genes: k141_12_47 or k141_43_4
   Rhea 14829, 14830; KEGG R00897; MetaNetX MNXR97007

5. Cysteine desulfurase
   L-Cysteine ⇌ L-Alanine + Sulfur  (cytosol)
   Genes: k141_55_5
   MetaNetX MNXR138195

6. Cysteine transaminase, EC 2.6.1.1, 2.6.1.3
   2-Oxoglutarate + L-Cysteine → L-Glutamate + Mercaptopyruvate  (cytosol)
   Genes: k141_7_146
   Rhea 17441, 17442; KEGG R00895, R00896; MetaNetX MNXR96990

7. Cysteine synthase, EC 2.5.1.47, 2.5.1.65
   O-Acetyl-L-serine + Hydrogen sulfide → Acetate + L-Cysteine + H+  (cytosol)
   Genes: k141_12_47
   Rhea 14829, 14830; KEGG R00897; MetaNetX MNXR97007

8. ASPA2
   3-Sulfino-L-alanine + 2-Oxoglutarate + H+ → 3-Sulfinopyruvate + L-Glutamate  (cytosol)
   Genes: k141_7_146

9. Sulfate adenyltransferase, EC 2.7.7.4
   ATP + GTP + H2O + Sulfate → Adenosine 5'-phosphosulfate + GDP + Phosphate + Diphosphate  (cytosol)
   Genes: k141_53_58
   MetaNetX MNXR104241

10. Adenylyl-sulfate kinase, EC 2.7.1.25
   Adenosine 5'-phosphosulfate + ATP → ADP + H+ + 3'-Phosphoadenylyl sulfate  (cytosol)
   Genes: k141_53_58
   Rhea 24152, 24153; KEGG R00509; MetaNetX MNXR95159

11. Phosphoadenylyl-sulfate reductase (thioredoxin), EC 1.8.4.8
   3'-Phosphoadenylyl sulfate + Reduced thioredoxin → 2 H+ + Adenosine 3',5'-bisphosphate + Sulfite + Oxidized thioredoxin  (cytosol)
   Genes: k141_42_96
   KEGG R02021; MetaNetX MNXR102376

12. 3',5'-bisphosphate nucleotidase, EC 3.1.3.7, 3.1.3.97
   H2O + Adenosine 3',5'-bisphosphate → AMP + Phosphate  (cytosol)
   Genes: k141_52_8
   Rhea 10040, 10041; KEGG R00188; MetaNetX MNXR96321

13. Sulfite reductase (NADPH2), EC 1.8.1.2
   5 H+ + 3 Nicotinamide adenine dinucleotide phosphate - reduced + Sulfite → 3 H2O + Hydrogen sulfide + 3 Nicotinamide adenine dinucleotide phosphate  (cytosol)
   Genes: k141_15_3
   Rhea 13801, 13802; KEGG R00858; MetaNetX MNXR104650

14. Serine O-acetyltransferase, EC 2.3.1.30
   Acetyl-CoA + L-Serine ⇌ O-Acetyl-L-serine + Coenzyme A  (cytosol)
   Genes: k141_8_64
   Rhea 24560, 24561; KEGG R00586; MetaNetX MNXR104275

15. Cysteine synthase  Thiosulfate, EC 2.5.1.47, 2.5.1.49, 4.2.99.8
   O-Acetyl-L-serine + Reduced thioredoxin + Thiosulfate → Acetate + L-Cysteine + H+ + Sulfite + Oxidized thioredoxin  (cytosol)
   Genes: k141_12_47
   KEGG R04859; MetaNetX MNXR95636

16. O-acetyl-L-serine sulfhydrylase, EC 2.5.1.47
   O-Acetyl-L-serine + Thiosulfate → Acetate + S-Sulfo-L-cysteine  (cytosol)
   Genes: k141_12_47 or k141_43_3 or k141_43_4
   Rhea 30891, 30892; KEGG R03132; MetaNetX MNXR95415

17. S-sulfo-L-cysteine sulfite lyase
   2 Reduced glutathione + S-Sulfo-L-cysteine → L-Cysteine + Oxidized glutathione + H+ + Sulfite  (cytosol)
   MetaNetX MNXR104299

Genes: k141_7_146, k141_53_58, k141_12_47, k141_20_130, k141_20_83, k141_55_5, k141_52_8, k141_43_3, k141_55_38, k141_43_4, k141_42_96, k141_8_64, k141_15_3